Pathway: Metabolic pathways - Lysobacter arenosi (part 6 of 7)
KEGG pathway lare01100
Organism: Lysobacter arenosi (Prokaryotes > Bacteria > other Gammaproteobacteria > Lysobacter)
Genes are placed on KEGG's reference pathway by orthology. The organism may not use every step.
Only part of this genome's gene assignments is listed here.

Further reactions:
* GTP <=> Guanosine 3'-diphosphate 5'-triphosphate. ATP + GTP <=> AMP + Guanosine 3'-diphosphate 5'-triphosphate (R00429, EC 2.7.6.5). Catalysed by GTP pyrophosphokinase: HIV01_009415; GTP diphosphokinase / guanosine-3',5'-bis(diphosphate) 3'-diphosphatase: HIV01_017155.
* Guanosine 3'-diphosphate 5'-triphosphate <=> Guanosine 3',5'-bis(diphosphate). Guanosine 3'-diphosphate 5'-triphosphate + H2O <=> Guanosine 3',5'-bis(diphosphate) + Orthophosphate (R03409, EC 3.6.1.11, 3.6.1.40). Catalysed by exopolyphosphatase / guanosine-5'-triphosphate,3'-diphosphate pyrophosphatase: ppx (HIV01_001685).
* Guanosine 3',5'-bis(diphosphate) <=> GDP. Guanosine 3',5'-bis(diphosphate) + H2O <=> GDP + Diphosphate (R00336, EC 3.1.7.2). Catalysed by GTP diphosphokinase / guanosine-3',5'-bis(diphosphate) 3'-diphosphatase: HIV01_017155.
* GDP <=> GTP. GTP + Pyruvate <=> GDP + Phosphoenolpyruvate (R00430, EC 2.7.1.40). Catalysed by pyruvate kinase: pyk.
* Guanine <=> GMP. GMP + Diphosphate <=> Guanine + 5-Phospho-alpha-D-ribose 1-diphosphate (R01229, EC 2.4.2.8). Catalysed by hypoxanthine phosphoribosyltransferase: HIV01_002110.
* Xanthine <=> Xanthosine 5'-phosphate. Xanthosine 5'-phosphate + Diphosphate <=> Xanthine + 5-Phospho-alpha-D-ribose 1-diphosphate (R02142, EC 2.4.2.8). Catalysed by hypoxanthine phosphoribosyltransferase: HIV01_002110.
* Xanthosine 5'-phosphate <=> Xanthosine. Xanthosine 5'-phosphate + H2O <=> Xanthosine + Orthophosphate (R02719, EC 3.1.3.5). Catalysed by 5'-nucleotidase: HIV01_003970; 5'/3'-nucleotidase: surE.
* dGTP <=> dGMP. dGTP + H2O <=> dGMP + Diphosphate (R01855, EC 3.6.1.-). Catalysed by XTP/dITP diphosphohydrolase: rdgB (HIV01_017125).
* Deoxyguanosine <=> dGMP. dGMP + H2O <=> Deoxyguanosine + Orthophosphate (R01968, EC 3.1.3.5). Catalysed by 5'-nucleotidase: HIV01_003970; 5'/3'-nucleotidase: surE.
* Dihydrofolate <=> Folate. Dihydrofolate + NAD+ <=> Folate + NADH + H+ (R02235, EC 1.5.1.3). Catalysed by dihydrofolate reductase: HIV01_009220.
* Folate <=> Tetrahydrofolate. Tetrahydrofolate + 2 NAD+ <=> Folate + 2 NADH + 2 H+ (R00937, EC 1.5.1.3). Catalysed by dihydrofolate reductase: HIV01_009220.
* Tetrahydrofolate <=> 10-Formyltetrahydrofolate. 10-Formyltetrahydrofolate + H2O <=> Formate + Tetrahydrofolate (R00944, EC 3.5.1.10). Catalysed by formyltetrahydrofolate deformylase: purU (HIV01_006990).
* Folinic acid <=> 5,10-Methenyltetrahydrofolate. ATP + Folinic acid + H+ <=> ADP + Orthophosphate + 5,10-Methenyltetrahydrofolate (R02301, EC 6.3.3.2). Catalysed by 5-formyltetrahydrofolate cyclo-ligase: HIV01_017045.
* Tetrahydrofolate <=> 10-Formyltetrahydrofolate. L-Methionyl-tRNA + 10-Formyltetrahydrofolate <=> Tetrahydrofolate + N-Formylmethionyl-tRNA (R03940, EC 2.1.2.9). Catalysed by methionyl-tRNA formyltransferase: HIV01_012455.
* Tetrahydrofolate <=> 5,10-Methenyltetrahydrofolate. 5'-Phosphoribosylglycinamide + 5,10-Methenyltetrahydrofolate + H2O <=> 5'-Phosphoribosyl-N-formylglycinamide + Tetrahydrofolate (R04326, EC 2.1.2.2). Catalysed by phosphoribosylglycinamide formyltransferase 1: HIV01_000270.
* Folate <=> Tetrahydrofolate. Tetrahydrofolate + 2 NADP+ <=> Folate + 2 NADPH + 2 H+ (R00940, EC 1.5.1.3). Catalysed by dihydrofolate reductase: HIV01_009220.
* Dihydrofolate <=> Folate. Dihydrofolate + NADP+ <=> Folate + NADPH + H+ (R02236, EC 1.5.1.3). Catalysed by dihydrofolate reductase: HIV01_009220.
* Thiosulfate <=> Sulfite. Thiosulfate + Cyanide ion <=> Sulfite + Thiocyanate (R01931, EC 2.8.1.1). Catalysed by thiosulfate/3-mercaptopyruvate sulfurtransferase: HIV01_007195.
* P1,P4-Bis(5'-adenosyl)tetraphosphate <=> ADP. P1,P4-Bis(5'-adenosyl)tetraphosphate + H2O <=> 2 ADP (R00125, EC 3.6.1.41). Catalysed by bis(5'-nucleosyl)-tetraphosphatase (symmetrical): HIV01_009215.
* AMP <=> Adenine. AMP + H2O <=> Adenine + D-Ribose 5-phosphate (R00182, EC 3.2.2.4). Catalysed by AMP nucleosidase: HIV01_015605; pyrimidine/purine-5'-nucleotide nucleosidase: HIV01_000810.
* AMP <=> Adenosine. ATP + Adenosine <=> ADP + AMP (R00185, EC 2.7.1.20). Catalysed by adenosine kinase: HIV01_011790.
* Adenosine <=> Adenine. Adenosine + Orthophosphate <=> Adenine + alpha-D-Ribose 1-phosphate (R01561, EC 2.4.2.1). Catalysed by purine-nucleoside/S-methyl-5'-thioadenosine phosphorylase / adenosine deaminase: pgeF.
* AMP <=> Adenine. AMP + Diphosphate <=> Adenine + 5-Phospho-alpha-D-ribose 1-diphosphate (R00190, EC 2.4.2.7). Catalysed by adenine phosphoribosyltransferase: HIV01_009130.
* ATP <=> AMP. ATP + H2O <=> AMP + Diphosphate (R00087, EC 3.6.1.9). Catalysed by nucleoside triphosphate diphosphatase: mazG.
* dATP <=> dADP. dATP + Pyruvate <=> dADP + Phosphoenolpyruvate (R01138, EC 2.7.1.40). Catalysed by pyruvate kinase: pyk.
* dADP <=> dAMP. ATP + dAMP <=> ADP + dADP (R01547, EC 2.7.4.3). Catalysed by adenylate kinase: HIV01_016950.
* dAMP <=> Deoxyadenosine. dAMP + H2O <=> Deoxyadenosine + Orthophosphate (R02088, EC 3.1.3.5). Catalysed by 5'-nucleotidase: HIV01_003970; 5'/3'-nucleotidase: surE.
* Sulfite <=> Sulfate. Sulfite + Quinone + H2O <=> Sulfate + Hydroquinone (R11487, EC 1.8.5.6). Catalysed by sulfite dehydrogenase (quinone) subunit SoeA: HIV01_011915; sulfite dehydrogenase (quinone) subunit SoeB: HIV01_011925.
* L-Methionine <=> L-Methionine S-oxide. L-Methionine + Thioredoxin disulfide + H2O <=> L-Methionine S-oxide + Thioredoxin (R02025, EC 1.8.4.14). Catalysed by L-methionine (R)-S-oxide reductase: HIV01_016480.
* Cob(I)yrinate a,c diamide <=> Adenosyl cobyrinate a,c diamide. Cob(I)yrinate a,c diamide + ATP <=> Adenosyl cobyrinate a,c diamide + Triphosphate (R05220, EC 2.5.1.17). Catalysed by cob(I)alamin adenosyltransferase: HIV01_009180.
* 1-(5'-Phosphoribosyl)-5-amino-4-imidazolecarboxamide <=> 5-Amino-4-imidazolecarboxyamide. 1-(5'-Phosphoribosyl)-5-amino-4-imidazolecarboxamide + Diphosphate <=> 5-Amino-4-imidazolecarboxyamide + 5-Phospho-alpha-D-ribose 1-diphosphate (R04378, EC 2.4.2.7). Catalysed by adenine phosphoribosyltransferase: HIV01_009130.
* IMP <=> Hypoxanthine. IMP + Diphosphate <=> Hypoxanthine + 5-Phospho-alpha-D-ribose 1-diphosphate (R01132, EC 2.4.2.8). Catalysed by hypoxanthine phosphoribosyltransferase: HIV01_002110.
* Dimethylallyl diphosphate <=> tRNA containing 6-isopentenyladenosine. Dimethylallyl diphosphate + tRNA adenine <=> Diphosphate + tRNA containing 6-isopentenyladenosine (R01122, EC 2.5.1.75). Catalysed by tRNA dimethylallyltransferase: miaA (HIV01_007890).
* 3-Methyl-2-oxobutanoic acid <=> L-Valine. L-Valine + Pyruvate <=> 3-Methyl-2-oxobutanoic acid + L-Alanine (R01215, EC 2.6.1.66). Catalysed by alanine-synthesizing transaminase: HIV01_015650.
* 3-Methyl-2-oxobutanoic acid <=> L-Valine. L-Valine + H2O + NAD+ <=> 3-Methyl-2-oxobutanoic acid + Ammonia + NADH + H+ (R01434, EC 1.4.1.9). Catalysed by leucine dehydrogenase: HIV01_006785.
* 3-Methyl-2-oxobutanoic acid <=> [Dihydrolipoyllysine-residue (2-methylpropanoyl)transferase] S-(2-methylpropanoyl)dihydrolipoyllysine. 3-Methyl-2-oxobutanoic acid + Enzyme N6-(lipoyl)lysine <=> [Dihydrolipoyllysine-residue (2-methylpropanoyl)transferase] S-(2-methylpropanoyl)dihydrolipoyllysine + CO2 (R01701, EC 1.2.4.4). Catalysed by 2-oxoisovalerate dehydrogenase E1 component subunit alpha: pdhA; 2-oxoisovalerate dehydrogenase E1 component subunit beta: HIV01_010660; 2-oxoisovalerate dehydrogenase E1 component: HIV01_006185.
* 2-Oxobutanoate <=> 2-(alpha-Hydroxypropyl)thiamine diphosphate. 2-Oxobutanoate + Thiamin diphosphate <=> 2-(alpha-Hydroxypropyl)thiamine diphosphate + CO2 (R10996, EC 1.2.4.4). Catalysed by 2-oxoisovalerate dehydrogenase E1 component subunit alpha: pdhA; 2-oxoisovalerate dehydrogenase E1 component subunit beta: HIV01_010660; 2-oxoisovalerate dehydrogenase E1 component: HIV01_006185.
* 2-(alpha-Hydroxypropyl)thiamine diphosphate <=> Enzyme N6-(S-propyldihydrolipoyl)lysine. 2-(alpha-Hydroxypropyl)thiamine diphosphate + Enzyme N6-(lipoyl)lysine <=> Enzyme N6-(S-propyldihydrolipoyl)lysine + Thiamin diphosphate (R10997, EC 1.2.4.4). Catalysed by 2-oxoisovalerate dehydrogenase E1 component subunit alpha: pdhA; 2-oxoisovalerate dehydrogenase E1 component subunit beta: HIV01_010660; 2-oxoisovalerate dehydrogenase E1 component: HIV01_006185.
* (S)-3-Methyl-2-oxopentanoic acid <=> L-Isoleucine. L-Isoleucine + NAD+ + H2O <=> (S)-3-Methyl-2-oxopentanoic acid + Ammonia + NADH + H+ (R02196, EC 1.4.1.9). Catalysed by leucine dehydrogenase: HIV01_006785.
* (S)-3-Methyl-2-oxopentanoic acid <=> [Dihydrolipoyllysine-residue (2-methylpropanoyl)transferase] S-(2-methylbutanoyl)dihydrolipoyllysine. (S)-3-Methyl-2-oxopentanoic acid + Enzyme N6-(lipoyl)lysine <=> [Dihydrolipoyllysine-residue (2-methylpropanoyl)transferase] S-(2-methylbutanoyl)dihydrolipoyllysine + CO2 (R04225, EC 1.2.4.4). Catalysed by 2-oxoisovalerate dehydrogenase E1 component subunit alpha: pdhA; 2-oxoisovalerate dehydrogenase E1 component subunit beta: HIV01_010660; 2-oxoisovalerate dehydrogenase E1 component: HIV01_006185.
* (S)-2-Methylbutanoyl-CoA <=> [Dihydrolipoyllysine-residue (2-methylpropanoyl)transferase] S-(2-methylbutanoyl)dihydrolipoyllysine. (S)-2-Methylbutanoyl-CoA + Enzyme N6-(dihydrolipoyl)lysine <=> CoA + [Dihydrolipoyllysine-residue (2-methylpropanoyl)transferase] S-(2-methylbutanoyl)dihydrolipoyllysine (R03174, EC 2.3.1.168). Catalysed by 2-oxoisovalerate dehydrogenase E2 component (dihydrolipoyl transacylase): HIV01_010675.
* alpha-D-Glucose <=> D-Fructose (R00878, EC 5.3.1.5). Catalysed by xylose isomerase: xylA (HIV01_011085).
* D-Fructose <=> D-Fructose 6-phosphate. ATP + D-Fructose <=> ADP + D-Fructose 6-phosphate (R00760, EC 2.7.1.4). Catalysed by fructokinase: HIV01_012385.
* D-Fructose 1-phosphate <=> Glycerone phosphate. D-Fructose 1-phosphate <=> Glycerone phosphate + D-Glyceraldehyde (R02568, EC 4.1.2.13). Catalysed by fructose-bisphosphate aldolase, class I: HIV01_017385.
* D-Mannose <=> D-Mannose 6-phosphate. Protein N(pi)-phospho-L-histidine + D-Mannose <=> Protein histidine + D-Mannose 6-phosphate (R02630, EC 2.7.1.191). Catalysed by mannose PTS system EIIA component: HIV01_000175.
* alpha-D-Glucose <=> beta-D-Glucose (R01602, EC 5.1.3.3). Catalysed by aldose 1-epimerase: HIV01_011000.
* beta-D-Glucose <=> beta-D-Glucose 6-phosphate. ATP + beta-D-Glucose <=> ADP + beta-D-Glucose 6-phosphate (R01600, EC 2.7.1.2). Catalysed by glucokinase: glk, HIV01_014285, HIV01_017190.
* CTP <=> CMP. CTP + H2O <=> CMP + Diphosphate (R00515, EC 3.6.1.9, 3.6.1.-). Catalysed by nucleoside triphosphate diphosphatase: mazG; nucleoside triphosphate pyrophosphatase: maf (HIV01_007625).
* CMP <=> Cytosine. CMP + H2O <=> Cytosine + D-Ribose 5-phosphate (R00510, EC 3.2.2.10). Catalysed by pyrimidine/purine-5'-nucleotide nucleosidase: HIV01_000810.
* CMP <=> Cytidine. CMP + H2O <=> Cytidine + Orthophosphate (R00511, EC 3.1.3.5). Catalysed by 5'-nucleotidase: HIV01_003970; 5'/3'-nucleotidase: surE.
* Uracil <=> Cytosine. Cytosine + H2O <=> Uracil + Ammonia (R00974, EC 3.5.4.1). Catalysed by cytosine/creatinine deaminase: HIV01_011835.
* CDP <=> CMP. ATP + CMP <=> ADP + CDP (R00512, EC 2.7.4.25). Catalysed by CMP/dCMP kinase: HIV01_005605.
* dCTP <=> dUTP. dCTP + H2O <=> dUTP + Ammonia (R02325, EC 3.5.4.13). Catalysed by dCTP deaminase: HIV01_002985.
* dUDP <=> dUMP. ATP + dUMP <=> ADP + dUDP (R02098, EC 2.7.4.9). Catalysed by dTMP kinase: HIV01_002010.
* L-Serine <=> D-Serine (R00589, EC 5.1.1.10). Catalysed by amino-acid racemase: HIV01_013770.
* L-Serine <=> Dehydroalanine. L-Serine <=> Dehydroalanine + H2O (R00590, EC 4.3.1.17). Catalysed by L-serine dehydratase: HIV01_000005.
* L-Serine <=> L-Cysteine. L-Serine + Hydrogen sulfide <=> L-Cysteine + H2O (R00891, EC 4.2.1.22). Catalysed by cystathionine beta-synthase: HIV01_010405.
* L-Serine <=> 5,10-Methylenetetrahydromethanopterin. L-Serine + 5,6,7,8-Tetrahydromethanopterin <=> 5,10-Methylenetetrahydromethanopterin + Glycine + H2O (R09099, EC 2.1.2.1). Catalysed by glycine hydroxymethyltransferase: HIV01_010060.
* Chitin <=> N-Acetyl-D-glucosamine. Chitin + H2O <=> N-Acetyl-D-glucosamine + Chitin (R01206, EC 3.2.1.14). Catalysed by chitinase: HIV01_018030.
* N-Acetyl-D-glucosamine <=> N-Acetyl-alpha-D-glucosamine 1-phosphate. N-Acetyl-D-glucosamine + ATP <=> N-Acetyl-alpha-D-glucosamine 1-phosphate + ADP (R08968, EC 2.7.1.162, 2.7.1.-). Catalysed by N-acetylmuramate 1-kinase: HIV01_000305.
* Chitin <=> Chitobiose. Chitin + H2O <=> Chitobiose + Chitin (R02334, EC 3.2.1.14). Catalysed by chitinase: HIV01_018030.
* Chitobiose <=> N-Acetyl-D-glucosamine. Chitobiose + H2O <=> 2 N-Acetyl-D-glucosamine (R00022, EC 3.2.1.52). Catalysed by beta-N-acetylhexosaminidase: nagZ (HIV01_002105); hexosaminidase: HIV01_014295.
* Uroporphyrinogen I <=> Coproporphyrinogen I. Uroporphyrinogen I <=> Coproporphyrinogen I + 4 CO2 (R04972, EC 4.1.1.37). Catalysed by uroporphyrinogen decarboxylase: HIV01_000065.
* Heme <=> Heme O. Heme + H2O + trans,trans-Farnesyl diphosphate <=> Heme O + Diphosphate (R07411, EC 2.5.1.141). Catalysed by heme o synthase: HIV01_015235.
* Heme O <=> Heme A. Heme O + H2O + 2 Acceptor <=> Heme A + 2 Reduced acceptor (R07412, EC 1.17.99.9). Catalysed by heme a synthase: HIV01_015230.
* L-Proline <=> Hydroxyproline. L-Proline + 2-Oxoglutarate + Oxygen <=> Hydroxyproline + Succinate + CO2 (R01252, EC 1.14.11.2). Catalysed by prolyl 4-hydroxylase: HIV01_006780.
* Hydroxyproline <=> L-1-Pyrroline-3-hydroxy-5-carboxylate. Hydroxyproline + NAD+ <=> L-1-Pyrroline-3-hydroxy-5-carboxylate + NADH + H+ (R03291, EC 1.5.1.2). Catalysed by pyrroline-5-carboxylate reductase: HIV01_000110.
* Hydroxyproline <=> L-1-Pyrroline-3-hydroxy-5-carboxylate. Hydroxyproline + NADP+ <=> L-1-Pyrroline-3-hydroxy-5-carboxylate + NADPH + H+ (R03293, EC 1.5.1.2). Catalysed by pyrroline-5-carboxylate reductase: HIV01_000110.
* alpha-D-Ribose 1-phosphate <=> D-Ribose 5-phosphate (R01057, EC 5.4.2.2). Catalysed by phosphomannomutase / phosphoglucomutase: HIV01_010295, HIV01_014985.
* UMP <=> UTP. UTP + H2O <=> UMP + Diphosphate (R00662, EC 3.6.1.9, 3.6.1.-). Catalysed by nucleoside triphosphate diphosphatase: mazG; nucleoside triphosphate pyrophosphatase: maf.
* UMP <=> Uridine. UMP + H2O <=> Uridine + Orthophosphate (R00963, EC 3.1.3.5). Catalysed by 5'-nucleotidase: HIV01_003970; 5'/3'-nucleotidase: surE.
* UMP <=> Uracil. UMP + Diphosphate <=> Uracil + 5-Phospho-alpha-D-ribose 1-diphosphate (R00966, EC 2.4.2.9). Catalysed by uracil phosphoribosyltransferase: upp (HIV01_001240).
* UMP <=> Uracil. UMP + H2O <=> Uracil + D-Ribose 5-phosphate (R12955, EC 3.2.2.10). Catalysed by pyrimidine/purine-5'-nucleotide nucleosidase: HIV01_000810.
* Riboflavin <=> FMN. FMN + H2O <=> Riboflavin + Orthophosphate (R00548, EC 3.1.3.102). Catalysed by FMN hydrolase / 5-amino-6-(5-phospho-D-ribitylamino)uracil phosphatase: HIV01_011680.
* Thiamin diphosphate <=> Thiamin monophosphate. Thiamin diphosphate + H2O <=> Thiamin monophosphate + Orthophosphate (R00615, EC 3.6.1.-). Catalysed by ribosome biogenesis GTPase / thiamine phosphate phosphatase: rsgA.
* Thiamin diphosphate <=> Thiamin triphosphate. Thiamin diphosphate + ADP <=> Thiamin triphosphate + AMP (R11319, EC 2.7.4.3). Catalysed by adenylate kinase: HIV01_016950.
* Inositol 1-phosphate <=> myo-Inositol. Inositol 1-phosphate + H2O <=> myo-Inositol + Orthophosphate (R01185, EC 3.1.3.25). Catalysed by myo-inositol-1(or 4)-monophosphatase: HIV01_001295.
* Menaquinone <=> Menaquinol. Menaquinone + H+ + NADH <=> Menaquinol + NAD+ (R02964, EC 1.6.5.2). Catalysed by NAD(P)H dehydrogenase (quinone): wrbA (HIV01_008975).
* 2-Polyprenyl-6-methoxyphenol <=> 2-Polyprenyl-6-methoxy-1,4-benzoquinone. 2-Polyprenyl-6-methoxyphenol + Oxygen <=> 2-Polyprenyl-6-methoxy-1,4-benzoquinone + H2O (R08773, EC 1.14.13.-). Catalysed by 2-octaprenyl-6-methoxyphenol hydroxylase: ubiH.
* 2-Polyprenyl-6-methoxy-1,4-benzoquinone <=> 2-Polyprenyl-3-methyl-6-methoxy-1,4-benzoquinone. 2-Polyprenyl-6-methoxy-1,4-benzoquinone + S-Adenosyl-L-methionine <=> 2-Polyprenyl-3-methyl-6-methoxy-1,4-benzoquinone + S-Adenosyl-L-homocysteine (R08774). Catalysed by demethylmenaquinone methyltransferase / 2-methoxy-6-polyprenyl-1,4-benzoquinol methylase: ubiE.
* 2-Polyprenyl-3-methyl-6-methoxy-1,4-benzoquinone <=> 2-Polyprenyl-3-methyl-5-hydroxy-6-methoxy-1,4-benzoquinone. 2-Polyprenyl-3-methyl-6-methoxy-1,4-benzoquinone + Reduced acceptor + Oxygen <=> 2-Polyprenyl-3-methyl-5-hydroxy-6-methoxy-1,4-benzoquinone + Acceptor + H2O (R08775, EC 1.14.13.-). Catalysed by 3-demethoxyubiquinol 3-hydroxylase: HIV01_009165; 3-demethoxyubiquinol 3-hydroxylase: coq7.
* Links Ubiquinol and Ubiquinone. 2 Ubiquinol + Oxygen + 4 H+ <=> 2 Ubiquinone + 2 H2O + 4 H+ (R11325, EC 7.1.1.7). Catalysed by cytochrome bd ubiquinol oxidase subunit I: HIV01_012695; cytochrome bd ubiquinol oxidase subunit II: cydB (HIV01_012690).
* meso-2,6-Diaminoheptanedioate <=> UDP-N-acetylmuramoyl-L-alanyl-gamma-D-glutamyl-meso-2,6-diaminopimelate. ATP + UDP-N-acetylmuramoyl-L-alanyl-D-glutamate + meso-2,6-Diaminoheptanedioate <=> ADP + Orthophosphate + UDP-N-acetylmuramoyl-L-alanyl-gamma-D-glutamyl-meso-2,6-diaminopimelate (R02788, EC 6.3.2.13). Catalysed by UDP-N-acetylmuramoyl-L-alanyl-D-glutamate--2,6-diaminopimelate ligase: HIV01_009905.
* UDP-N-acetylmuramoyl-L-alanyl-gamma-D-glutamyl-meso-2,6-diaminopimelate <=> UDP-N-acetylmuramoyl-L-alanyl-D-glutamyl-6-carboxy-L-lysyl-D-alanyl-D-alanine. ATP + UDP-N-acetylmuramoyl-L-alanyl-gamma-D-glutamyl-meso-2,6-diaminopimelate + D-Alanyl-D-alanine <=> ADP + Orthophosphate + UDP-N-acetylmuramoyl-L-alanyl-D-glutamyl-6-carboxy-L-lysyl-D-alanyl-D-alanine (R04617, EC 6.3.2.10). Catalysed by UDP-N-acetylmuramoyl-tripeptide--D-alanyl-D-alanine ligase: HIV01_009900.
* UDP-N-acetylmuramoyl-L-alanyl-D-glutamyl-6-carboxy-L-lysyl-D-alanyl-D-alanine <=> Undecaprenyl-diphospho-N-acetylmuramoyl-L-alanyl-D-glutamyl-meso-2,6-diaminopimeloyl-D-alanyl-D-alanine. UDP-N-acetylmuramoyl-L-alanyl-D-glutamyl-6-carboxy-L-lysyl-D-alanyl-D-alanine + di-trans,poly-cis-Undecaprenyl phosphate <=> UMP + Undecaprenyl-diphospho-N-acetylmuramoyl-L-alanyl-D-glutamyl-meso-2,6-diaminopimeloyl-D-alanyl-D-alanine (R05630, EC 2.7.8.13). Catalysed by phospho-N-acetylmuramoyl-pentapeptide-transferase: HIV01_009895.
* Undecaprenyl-diphospho-N-acetylmuramoyl-L-alanyl-D-glutamyl-meso-2,6-diaminopimeloyl-D-alanyl-D-alanine <=> Undecaprenyl-diphospho-N-acetylmuramoyl-(N-acetylglucosamine)-L-alanyl-D-glutamyl-meso-2,6-diaminopimeloyl-D-alanyl-D-alanine. Undecaprenyl-diphospho-N-acetylmuramoyl-L-alanyl-D-glutamyl-meso-2,6-diaminopimeloyl-D-alanyl-D-alanine + UDP-N-acetyl-alpha-D-glucosamine <=> Undecaprenyl-diphospho-N-acetylmuramoyl-(N-acetylglucosamine)-L-alanyl-D-glutamyl-meso-2,6-diaminopimeloyl-D-alanyl-D-alanine + UDP (R05032, EC 2.4.1.227). Catalysed by UDP-N-acetylglucosamine--N-acetylmuramyl-(pentapeptide) pyrophosphoryl-undecaprenol N-acetylglucosamine transferase: murG (HIV01_009885).
* UDP-glucose <=> D-Glucose 1-phosphate. UDP-glucose + H2O <=> UMP + D-Glucose 1-phosphate (R00287, EC 3.6.1.9). Catalysed by nucleoside triphosphate diphosphatase: mazG.
* Sucrose <=> D-Glucose + D-Fructose. Sucrose + H2O <=> D-Fructose + D-Glucose (R00801, EC 3.2.1.20). Catalysed by alpha-glucosidase: HIV01_007560, HIV01_015510.
* alpha,alpha'-Trehalose 6-phosphate <=> alpha,alpha-Trehalose. alpha,alpha'-Trehalose 6-phosphate + H2O <=> alpha,alpha-Trehalose + Orthophosphate (R02778, EC 3.1.3.12). Catalysed by trehalose 6-phosphate phosphatase: otsB (HIV01_009690).
* Cellobiose <=> D-Glucose. Cellobiose + H2O <=> 2 D-Glucose (R00306, EC 3.2.1.21). Catalysed by beta-glucosidase: HIV01_011050, HIV01_011150, HIV01_014365; beta-glucosidase: HIV01_003735.
* Cellulose <=> Cellodextrin. Cellulose + H2O <=> Cellulose + Cellodextrin (R11307, EC 3.2.1.4). Catalysed by endoglucanase: HIV01_011115.
* Cellodextrin <=> Cellobiose. Cellodextrin + (n-2) H2O <=> (n-2) D-Glucose + Cellobiose (R02887, EC 3.2.1.21). Catalysed by beta-glucosidase: HIV01_011050, HIV01_011150, HIV01_014365; beta-glucosidase: HIV01_003735.
* Cellodextrin <=> Cellobiose (R11308, EC 3.2.1.4). Catalysed by endoglucanase: HIV01_011115.
* beta-D-Glucoside <=> D-Glucose. beta-D-Glucoside + H2O <=> D-Glucose + ROH (R03527, EC 3.2.1.21). Catalysed by beta-glucosidase: HIV01_011050, HIV01_011150, HIV01_014365; beta-glucosidase: HIV01_003735.
* O-Succinyl-L-homoserine <=> 2-Oxobutanoate. O-Succinyl-L-homoserine + H2O <=> 2-Oxobutanoate + Succinate + Ammonia (R00999, EC 2.5.1.48). Catalysed by cystathionine gamma-synthase: HIV01_018000.
* O-Succinyl-L-homoserine <=> L-Homocysteine. O-Succinyl-L-homoserine + Hydrogen sulfide <=> L-Homocysteine + Succinate (R01288, EC 2.5.1.48). Catalysed by cystathionine gamma-synthase: HIV01_018000.
* (Indol-3-yl)acetamide <=> Indole-3-acetate. (Indol-3-yl)acetamide + H2O <=> Indole-3-acetate + Ammonia (R03096, EC 3.5.1.4). Catalysed by amidase: HIV01_008650.
* 3-Indoleacetonitrile <=> Indole-3-acetate. 3-Indoleacetonitrile + 2 H2O <=> Indole-3-acetate + Ammonia (R03093, EC 3.5.5.1). Catalysed by nitrilase: HIV01_001050.
* L-Formylkynurenine <=> Formylanthranilate. L-Formylkynurenine + H2O <=> Formylanthranilate + L-Alanine (R03936, EC 3.7.1.3). Catalysed by kynureninase: kynU.
* Anthranilate <=> L-Kynurenine. L-Kynurenine + H2O <=> Anthranilate + L-Alanine (R00987, EC 3.7.1.3). Catalysed by kynureninase: kynU.
* 3-Hydroxyanthranilate <=> Cinnavalininate. 2 3-Hydroxyanthranilate + 4 Oxygen <=> Cinnavalininate + 2 Superoxide + 2 Hydrogen peroxide + 2 H+ (R02670, EC 1.11.1.6). Catalysed by catalase: HIV01_002645, HIV01_011355.
* Nicotinate D-ribonucleotide <=> Deamino-NAD+. Deamino-NAD+ + H2O <=> AMP + Nicotinate D-ribonucleotide (R03004, EC 3.6.1.9). Catalysed by nucleoside triphosphate diphosphatase: mazG.
* Nicotinate D-ribonucleotide <=> Nicotinate D-ribonucleoside. Nicotinate D-ribonucleotide + H2O <=> Nicotinate D-ribonucleoside + Orthophosphate (R03346, EC 3.1.3.5). Catalysed by 5'-nucleotidase: HIV01_003970; 5'/3'-nucleotidase: surE.
* NAD+ <=> NADP+. ATP + NAD+ <=> ADP + NADP+ (R00104, EC 2.7.1.23). Catalysed by NAD+ kinase: HIV01_003965.
* NAD+ <=> NADP+. NADPH + NAD+ + H+ <=> NADP+ + NADH + H+ (R13176, EC 7.1.1.1). Catalysed by proton-translocating NAD(P)+ transhydrogenase subunit alpha: HIV01_009050, HIV01_009070; proton-translocating NAD(P)+ transhydrogenase subunit beta: HIV01_009045.
* dGDP <=> dGTP. dGTP + Pyruvate <=> dGDP + Phosphoenolpyruvate (R01858, EC 2.7.1.40). Catalysed by pyruvate kinase: pyk.
* dGDP <=> dGMP. ATP + dGMP <=> ADP + dGDP (R02090, EC 2.7.4.8). Catalysed by guanylate kinase: gmk.
* dCDP <=> dCMP. ATP + dCMP <=> ADP + dCDP (R01665, EC 2.7.4.25). Catalysed by CMP/dCMP kinase: HIV01_005605.
* 4-Methyl-2-oxopentanoate <=> L-Leucine. L-Leucine + H2O + NAD+ <=> 4-Methyl-2-oxopentanoate + Ammonia + NADH + H+ (R01088, EC 1.4.1.9). Catalysed by leucine dehydrogenase: HIV01_006785.
* Links Enzyme N6-(lipoyl)lysine + 4-Methyl-2-oxopentanoate and [Dihydrolipoyllysine-residue (2-methylpropanoyl)transferase] S-(3-methylbutanoyl)dihydrolipoyllysine. 4-Methyl-2-oxopentanoate + Enzyme N6-(lipoyl)lysine <=> [Dihydrolipoyllysine-residue (2-methylpropanoyl)transferase] S-(3-methylbutanoyl)dihydrolipoyllysine + CO2 (R01702, EC 1.2.4.4). Catalysed by 2-oxoisovalerate dehydrogenase E1 component subunit alpha: pdhA; 2-oxoisovalerate dehydrogenase E1 component subunit beta: HIV01_010660; 2-oxoisovalerate dehydrogenase E1 component: HIV01_006185.
* GDP-mannose <=> GDP-D-mannuronate. GDP-mannose + H2O + 2 NAD+ <=> GDP-D-mannuronate + 2 NADH + 2 H+ (R00880, EC 1.1.1.132). Catalysed by GDP-mannose 6-dehydrogenase: HIV01_005960.
* L-Alanine <=> Pyruvate. L-Alanine + NAD+ + H2O <=> Pyruvate + Ammonia + NADH + H+ (R00396, EC 1.4.1.1). Catalysed by alanine dehydrogenase: ald (HIV01_004515).
* L-Alanine <=> D-Alanine (R00401, EC 5.1.1.1). Catalysed by alanine racemase: alr (HIV01_004130).
* 4-Guanidinobutanamide <=> 4-Guanidinobutanoate. 4-Guanidinobutanamide + H2O <=> 4-Guanidinobutanoate + Ammonia (R03180, EC 3.5.1.4). Catalysed by amidase: HIV01_008650.
* L-Arginine <=> D-Arginine (R00567, EC 5.1.1.10). Catalysed by amino-acid racemase: HIV01_013770.
* Indole <=> L-Tryptophan. L-Serine + Indole <=> L-Tryptophan + H2O (R00674, EC 4.2.1.20). Catalysed by tryptophan synthase alpha chain: trpA; tryptophan synthase beta chain: trpB.
* Pyridoxal phosphate <=> Pyridoxamine phosphate. Pyridoxamine phosphate + H2O + Oxygen <=> Pyridoxal phosphate + Ammonia + Hydrogen peroxide (R00277, EC 1.4.3.5). Catalysed by pyridoxamine 5'-phosphate oxidase: pdxH.
* D-Gluconic acid <=> D-Glucono-1,5-lactone. D-Glucono-1,5-lactone + H2O <=> D-Gluconic acid (R01519, EC 3.1.1.17). Catalysed by gluconolactonase: HIV01_011040.
* 2-Dehydro-3-deoxy-D-gluconate <=> (4S)-4,6-Dihydroxy-2,5-dioxohexanoate. 2-Dehydro-3-deoxy-D-gluconate + NAD+ <=> (4S)-4,6-Dihydroxy-2,5-dioxohexanoate + NADH + H+ (R01542, EC 1.1.1.127). Catalysed by 2-dehydro-3-deoxy-D-gluconate 5-dehydrogenase: kduD (HIV01_012090).
* O-Phospho-L-serine <=> L-Cysteine. O-Phospho-L-serine + Hydrogen sulfide <=> L-Cysteine + Orthophosphate (R07274, EC 2.5.1.47). Catalysed by cysteine synthase: cysK.
* Thymidine <=> dTMP. ATP + Thymidine <=> ADP + dTMP (R01567, EC 2.7.1.21). Catalysed by thymidine kinase: HIV01_013200.
* dTTP <=> dTMP. dTTP + H2O <=> dTMP + Diphosphate (R11323, EC 3.6.1.9, 3.6.1.-). Catalysed by nucleoside triphosphate diphosphatase: mazG; nucleoside triphosphate pyrophosphatase: maf.
* dTMP <=> Thymine. dTMP + H2O <=> Thymine + 2-Deoxy-D-ribose 1-phosphate (R12956, EC 3.2.2.10). Catalysed by pyrimidine/purine-5'-nucleotide nucleosidase: HIV01_000810.
* Thymidine <=> dTMP. dTMP + H2O <=> Thymidine + Orthophosphate (R01569, EC 3.1.3.5). Catalysed by 5'-nucleotidase: HIV01_003970; 5'/3'-nucleotidase: surE.
* 7,8-Diaminononanoate <=> 8-Amino-7-(carboxyamino)nonanoate. 7,8-Diaminononanoate + CO2 <=> 8-Amino-7-(carboxyamino)nonanoate (R12933, EC 6.3.3.3). Catalysed by dethiobiotin synthetase: bioD.
* 3-Hydroxypimeloyl-CoA <=> 3-Oxopimeloyl-CoA. 3-Hydroxypimeloyl-CoA + NAD+ <=> 3-Oxopimeloyl-CoA + NADH + H+ (R05305, EC 1.1.1.35). Catalysed by 3-hydroxyacyl-CoA dehydrogenase / enoyl-CoA hydratase / 3-hydroxybutyryl-CoA epimerase: HIV01_002025; 3-hydroxyacyl-CoA dehydrogenase: HIV01_005555.
* 3-Oxopimeloyl-CoA <=> Glutaryl-CoA. 3-Oxopimeloyl-CoA + CoA <=> Glutaryl-CoA + Acetyl-CoA (R05586, EC 2.3.1.16). Catalysed by acetyl-CoA acyltransferase: HIV01_005560.
* Biotin <=> Biotinyl-5'-AMP. ATP + Biotin <=> Diphosphate + Biotinyl-5'-AMP (R01074, EC 6.3.4.15). Catalysed by BirA family transcriptional regulator, biotin operon repressor / biotin---[acetyl-CoA-carboxylase] ligase: birA (HIV01_010750).
* Biotinyl-5'-AMP <=> Holo-[carboxylase]. Biotinyl-5'-AMP + Apo-[carboxylase] <=> AMP + Holo-[carboxylase] (R05145, EC 6.3.4.15). Catalysed by BirA family transcriptional regulator, biotin operon repressor / biotin---[acetyl-CoA-carboxylase] ligase: birA.
* HCO3- <=> CO2. HCO3- + H+ <=> CO2 + H2O (R10092, EC 4.2.1.1). Catalysed by carbonic anhydrase: can (HIV01_004050); carbonic anhydrase: HIV01_006790.
* Maltose <=> D-Glucose. Maltose + H2O <=> 2 D-Glucose (R00028, EC 3.2.1.20). Catalysed by alpha-glucosidase: HIV01_007560, HIV01_015510.
* 7,8-Dihydrobiopterin <=> Biopterin. 7,8-Dihydrobiopterin + NADP+ <=> Biopterin + NADPH + H+ (R12644, EC 1.5.1.33). Catalysed by pteridine reductase: HIV01_015290.
* Tetrahydrobiopterin <=> Biopterin. Tetrahydrobiopterin + 2 NADP+ <=> Biopterin + 2 NADPH + 2 H+ (R01812, EC 1.5.1.33). Catalysed by pteridine reductase: HIV01_015290.
* 4a-Hydroxytetrahydrobiopterin <=> Dihydrobiopterin. 4a-Hydroxytetrahydrobiopterin <=> Dihydrobiopterin + H2O (R04734, EC 4.2.1.96). Catalysed by 4a-hydroxytetrahydrobiopterin dehydratase: HIV01_005715.
* Tetrahydrobiopterin <=> 7,8-Dihydrobiopterin. Tetrahydrobiopterin + NADP+ <=> 7,8-Dihydrobiopterin + NADPH + H+ (R11765, EC 1.5.1.3, 1.5.1.33). Catalysed by dihydrofolate reductase: HIV01_009220; pteridine reductase: HIV01_015290.
* Naringenin <=> Naringenin 7-O-beta-D-glucoside. Naringenin 7-O-beta-D-glucoside + H2O <=> Naringenin + beta-D-Glucose (R13081, EC 3.2.1.21). Catalysed by beta-glucosidase: HIV01_011050, HIV01_011150, HIV01_014365; beta-glucosidase: HIV01_003735.
* (S)-4-Hydroxymandelonitrile <=> Dhurrin. Dhurrin + H2O <=> (S)-4-Hydroxymandelonitrile + beta-D-Glucose (R10035, EC 3.2.1.21). Catalysed by beta-glucosidase: HIV01_011050, HIV01_011150, HIV01_014365; beta-glucosidase: HIV01_003735.
* Galactosylceramide <=> Sulfatide. Sulfatide + H2O <=> Galactosylceramide + Sulfate (R04856, EC 3.1.6.1). Catalysed by arylsulfatase: HIV01_005810, HIV01_006065, HIV01_006605, HIV01_015140.
* Formaldehyde <=> S-(Hydroxymethyl)glutathione. Glutathione + Formaldehyde <=> S-(Hydroxymethyl)glutathione (R06982, EC 4.4.1.22). Catalysed by S-(hydroxymethyl)glutathione synthase: gfa (HIV01_015560).
* S-(Hydroxymethyl)glutathione <=> S-Formylglutathione. S-(Hydroxymethyl)glutathione + NAD+ <=> S-Formylglutathione + NADH + H+ (R06983, EC 1.1.1.284). Catalysed by S-(hydroxymethyl)glutathione dehydrogenase / alcohol dehydrogenase: HIV01_015555.
* S-Formylglutathione <=> Formate. S-Formylglutathione + H2O <=> Formate + Glutathione (R00527, EC 3.1.2.12). Catalysed by S-formylglutathione hydrolase: fghA (HIV01_015565).
* Molybdoenzyme molybdenum cofactor <=> Guanylyl molybdenum cofactor. Molybdoenzyme molybdenum cofactor + GTP <=> Guanylyl molybdenum cofactor + Diphosphate (R11581, EC 2.7.7.77). Catalysed by molybdenum cofactor guanylyltransferase: HIV01_005510.
* Molybdoenzyme molybdenum cofactor <=> Cytidylyl molybdenum cofactor. Molybdoenzyme molybdenum cofactor + CTP <=> Cytidylyl molybdenum cofactor + Diphosphate (R11582, EC 2.7.7.76). Catalysed by molybdenum cofactor cytidylyltransferase: HIV01_012010.
* 5-Oxoproline <=> L-Glutamate. ATP + 5-Oxoproline + 2 H2O <=> ADP + Orthophosphate + L-Glutamate (R00251, EC 3.5.2.9). Catalysed by 5-oxoprolinase (ATP-hydrolysing) subunit A: HIV01_003010; 5-oxoprolinase (ATP-hydrolysing) subunit C: HIV01_003020.
* Propanoate <=> Propanoyl-CoA. ATP + Propanoate + CoA <=> AMP + Diphosphate + Propanoyl-CoA (R00925, EC 6.2.1.1, 6.2.1.17). Catalysed by acetyl-CoA synthetase: acs; propionyl-CoA synthetase: prpE (HIV01_008620).
